One subsystem of EMBL GEMs Bacteroides neonati MS4, a genome-scale metabolic model of Bacteroides neonati MS4: 3 reactions and 6 genes.
The model file names no subsystems; reactions are grouped by the subsystem or pathway that their identifiers have in BiGG, VMH, KEGG or MetaCyc, so a group may be only a fragment of its pathway.

- 2-Oxoglutarate + CoA + H+ + Oxidized ferredoxin => CO2 + Succinyl-CoA + Reduced ferredoxin in the cytosol. 2-oxoglutarate synthase (rev) (EC 1.2.7.3), no gene assigned.
- ATP + Bicarbonate + Pyruvate => ADP + H+ + Oxaloacetate + Phosphate in the cytosol. Pyruvate carboxylase (EC 6.4.1.1), encoded by WP_042367448.1 or WP_042368263.1 or WP_081713075.1 or (WP_042371526.1 and WP_081713075.1).
- NAD+ + Dihydrolipoamide => H+ + NADH + Lipoamide in the cytosol. Pyruvate dehydrogenase (dihydrolipoamide dehydrogenase) reversible (EC 1.8.1.4), encoded by WP_042366352.1 or WP_042367686.1.

Subsystem: TCA cycle